A KEGG organism pathway
Organism: Bifidobacterium animalis subsp. lactis CNCM I-2494 (Prokaryotes > Bacteria > Actinomycetota > Bifidobacterium)
Derived from the reference map by orthology, which does not show that the pathway is active here.

Reaction sequence 1:
Step 1: L-Glutamine => Carbamoyl phosphate. 2 ATP + L-Glutamine + HCO3- + H2O <=> 2 ADP + Orthophosphate + L-Glutamate + Carbamoyl phosphate (R00575, EC 6.3.5.5). Catalysed by carbamoyl-phosphate synthase large subunit: BALAC2494_00502; carbamoyl-phosphate synthase small subunit: BALAC2494_00503.
Step 2: Carbamoyl phosphate => N-Carbamoyl-L-aspartate. Carbamoyl phosphate + L-Aspartate <=> Orthophosphate + N-Carbamoyl-L-aspartate (R01397, EC 2.1.3.2). Catalysed by aspartate carbamoyltransferase catalytic subunit: BALAC2494_00252; aspartate carbamoyltransferase regulatory subunit: BALAC2494_00253.
Step 3: N-Carbamoyl-L-aspartate <=> (S)-Dihydroorotate. (S)-Dihydroorotate + H2O <=> N-Carbamoyl-L-aspartate (R01993, EC 3.5.2.3). Catalysed by dihydroorotase: BALAC2494_00254.
Step 4: (S)-Dihydroorotate <=> Orotate. (S)-Dihydroorotate + Quinone <=> Orotate + Hydroquinone (R01868, EC 1.3.5.2). Catalysed by dihydroorotate dehydrogenase: BALAC2494_01378. Alternatively: (S)-Dihydroorotate + NAD+ <=> Orotate + H+ + NADH (R01869, EC 1.3.1.14). Catalysed by dihydroorotate dehydrogenase electron transfer subunit: BALAC2494_01608; dihydroorotate dehydrogenase (NAD+) catalytic subunit: BALAC2494_00256.
Step 5: Orotate + 5-Phospho-alpha-D-ribose 1-diphosphate <=> Orotidine 5'-phosphate. Orotidine 5'-phosphate + Diphosphate <=> Orotate + 5-Phospho-alpha-D-ribose 1-diphosphate (R01870, EC 2.4.2.10). Catalysed by orotate phosphoribosyltransferase: BALAC2494_00257, BALAC2494_01725.
Step 6: Orotidine 5'-phosphate => UMP. Orotidine 5'-phosphate <=> UMP + CO2 (R00965, EC 4.1.1.23). Catalysed by orotidine-5'-phosphate decarboxylase: BALAC2494_00501, BALAC2494_00255.

Reaction sequence 2 (genes listed for only part of it):
Step 1: UDP => dUDP. dUDP + Thioredoxin disulfide + H2O <=> Thioredoxin + UDP (R02018, EC 1.17.4.1). Catalysed by ribonucleoside-diphosphate reductase alpha chain: BALAC2494_00803; ribonucleoside-diphosphate reductase beta chain: BALAC2494_00804.
Step 2: dUDP <=> dUTP. Reaction R02331. No gene is listed for this step.
Step 3: dUTP => dUMP. dUTP + H2O <=> dUMP + Diphosphate (R02100, EC 3.6.1.23). Catalysed by dUTP diphosphatase: BALAC2494_00153.
Step 4: dUMP => dTMP. dUMP + 5,10-Methylenetetrahydrofolate <=> Dihydrofolate + dTMP (R02101, EC 2.1.1.45). Catalysed by thymidylate synthase: BALAC2494_01965.
Step 5: dTMP => dTDP. ATP + dTMP <=> ADP + dTDP (R02094, EC 2.7.4.9). Catalysed by dTMP kinase: BALAC2494_00900.
Step 6: dTDP <=> dTTP. Reaction R02093. No gene is listed for this step.

Reaction sequence 3 (genes listed for only part of it):
Step 1: UMP <=> UDP. ATP + UMP <=> ADP + UDP (R00158, EC 2.7.4.22). Catalysed by uridylate kinase: BALAC2494_00355.
Step 2: UDP <=> UTP. Reaction R00156. No gene is listed for this step.
Step 3: UTP => CTP. ATP + UTP + Ammonia <=> ADP + Orthophosphate + CTP (R00571, EC 6.3.4.2). Catalysed by CTP synthase: BALAC2494_01209. Alternatively: ATP + UTP + L-Glutamine + H2O <=> ADP + Orthophosphate + CTP + L-Glutamate (R00573, EC 6.3.4.2). Catalysed by CTP synthase: BALAC2494_01209.
Step 4: CTP <=> CDP. Reaction R00570. No gene is listed for this step.

Further reactions:
- Uracil => UMP. UMP + Diphosphate <=> Uracil + 5-Phospho-alpha-D-ribose 1-diphosphate (R00966, EC 2.4.2.9). Catalysed by uracil phosphoribosyltransferase: BALAC2494_00922.
- UMP => Uridine. UMP + H2O <=> Uridine + Orthophosphate (R00963, EC 3.1.3.5). Catalysed by 5'-nucleotidase: BALAC2494_02005.
- Uridine => Uracil. Uridine + H2O <=> Uracil + D-Ribose (R01080, EC 3.2.2.3). Catalysed by inosine/uridine nucleosidase: BALAC2494_01296.
- dUMP => dUDP. ATP + dUMP <=> ADP + dUDP (R02098, EC 2.7.4.9). Catalysed by dTMP kinase: BALAC2494_00900.
- dUMP => Deoxyuridine. dUMP + H2O <=> Deoxyuridine + Orthophosphate (R02102, EC 3.1.3.5). Catalysed by 5'-nucleotidase: BALAC2494_02005.
- dTMP => Thymidine. dTMP + H2O <=> Thymidine + Orthophosphate (R01569, EC 3.1.3.5). Catalysed by 5'-nucleotidase: BALAC2494_02005.
- dTTP => dTMP. dTTP + H2O <=> dTMP + Diphosphate (R11323, EC 3.6.1.-). Catalysed by nucleoside triphosphate pyrophosphatase: BALAC2494_01330.
- UTP => UMP. UTP + H2O <=> UMP + Diphosphate (R00662, EC 3.6.1.-). Catalysed by nucleoside triphosphate pyrophosphatase: BALAC2494_01330.
- UTP => dUTP. UTP + Formate <=> dUTP + CO2 + H2O (R11635, EC 1.1.98.6). Catalysed by ribonucleoside-triphosphate reductase (formate): BALAC2494_01412.
- CTP => CMP. CTP + H2O <=> CMP + Diphosphate (R00515, EC 3.6.1.-). Catalysed by nucleoside triphosphate pyrophosphatase: BALAC2494_01330.
- CMP => Cytidine. CMP + H2O <=> Cytidine + Orthophosphate (R00511, EC 3.1.3.5). Catalysed by 5'-nucleotidase: BALAC2494_02005.
- CDP => dCDP. dCDP + Thioredoxin disulfide + H2O <=> Thioredoxin + CDP (R02024, EC 1.17.4.1). Catalysed by ribonucleoside-diphosphate reductase alpha chain: BALAC2494_00803; ribonucleoside-diphosphate reductase beta chain: BALAC2494_00804.
- dCMP => Deoxycytidine. dCMP + H2O <=> Deoxycytidine + Orthophosphate (R01664, EC 3.1.3.5). Catalysed by 5'-nucleotidase: BALAC2494_02005.
- dCTP => dUTP. dCTP + H2O <=> dUTP + Ammonia (R02325, EC 3.5.4.13). Catalysed by dCTP deaminase: BALAC2494_01139.
- CTP => dCTP. CTP + Formate <=> dCTP + CO2 + H2O (R11636, EC 1.1.98.6). Catalysed by ribonucleoside-triphosphate reductase (formate): BALAC2494_01412.

Compounds on the reference map, across all species:
UDP; DNA; RNA; CMP; CTP; L-Glutamine; UTP; Urea; beta-Alanine; UMP; Uracil; CDP; 5-Phospho-alpha-D-ribose 1-diphosphate; Carbamoyl phosphate; Thymine; Thymidine; 3-Oxopropanoate; dCMP; Orotate; Uridine; (S)-Dihydroorotate; dTDP; dTMP; dUMP; Cytosine; Malonate; 5,6-Dihydrouracil; N-Carbamoyl-L-aspartate; dCTP; dTTP; dUTP; Cytidine; Deoxyuridine; 2-Deoxy-D-ribose 1-phosphate; dCDP; Barbiturate; Deoxycytidine; 3',5'-Cyclic CMP; 3-Hydroxypropanoate; Orotidine 5'-phosphate; Pseudouridine 5'-phosphate; (R)-3-Amino-2-methylpropanoate; dUDP; 3'-UMP; Carbamate; Pseudouridine; Methylmalonate; 2',3'-Cyclic CMP; 2',3'-Cyclic UMP; 5-Methylcytosine; 3-Ureidopropionate; 5-Hydroxymethyldeoxycytidylate; 5-Methylbarbiturate; 3'-CMP; P1,P4-Bis(5'-uridyl) tetraphosphate; 2'-Deoxy-5-hydroxymethylcytidine-5'-diphosphate; 2'-Deoxy-5-hydroxymethylcytidine-5'-triphosphate; 3-Oxo-3-ureidopropanoate; (Z)-3-Ureidoacrylate peracid; (Z)-3-Peroxyaminoacrylate; Aminoacrylate; Ureidoacrylate; 3-Oxo-3-ureidoisobutyrate; (R)-5,6-Dihydrothymine; (R)-3-Ureidoisobutyrate; 3',5'-Cyclic UMP

This pathway is Pyrimidine metabolism - Bifidobacterium animalis subsp. lactis CNCM I-2494.
KEGG pathway bnm00240
Class: Metabolism > Nucleotide metabolism

Modules complete in this genome:
- De novo pyrimidine biosynthesis, glutamine (+ PRPP) => UMP (M00051)

Related pathways:
- Pentose phosphate pathway; Arginine biosynthesis; Alanine, aspartate and glutamate metabolism; Valine, leucine and isoleucine degradation
